One subsystem of Path2Models BMID000000141128, a genome-scale metabolic model of Pantoea sp. (strain At-9b): 4 reactions and 1 gene.
The model assigns no subsystems; reactions are grouped by the KEGG pathway of their KEGG reaction, so a group may be only a fragment of its pathway. Arrows are two-way because the pipeline did not curate directions.

1. Plasmanylcholine 2-acylhydrolase, EC 3.1.1.4
   1-alkyl-sn-glycero-3-phosphocholine + fatty acid anion ⇌ 2-acyl-1-alkyl-sn-glycero-3-phosphocholine + H2O  (intracellular)
   Genes: Pat9b_0168

2. Acyl-CoA:1-alkyl-sn-glycero-3-phosphocholine O-acyltransferase, EC 2.3.1.23, 2.3.1.63
   1-alkyl-sn-glycero-3-phosphocholine + acyl-CoA ⇌ CoA + 2-acyl-1-alkyl-sn-glycero-3-phosphocholine  (intracellular)
   Genes: Pat9b_0168

3. Plasmenylethanolamine 2-acylhydrolase, EC 3.1.1.4
   1-(alk-1-enyl)-sn-glycero-3-phosphoethanolamine + fatty acid anion ⇌ 1-(alk-1-enyl)-2-acyl-sn-glycero-3-phosphoethanolamine + H2O  (intracellular)
   Genes: Pat9b_0168

4. Acyl-CoA:1-alkenylglycerophosphoethanolamine O-acyltransferase, EC 2.3.1.121
   CoA + 1-(alk-1-enyl)-2-acyl-sn-glycero-3-phosphoethanolamine ⇌ acyl-CoA + 1-(alk-1-enyl)-sn-glycero-3-phosphoethanolamine  (intracellular)
   Genes: Pat9b_0168

Subsystem: Ether lipid metabolism